One subsystem of Path2Models BMID000000142471, a genome-scale metabolic model of Methanoregula formicica (strain DSM 22288 / NBRC 105244 / SMSP): 4 reactions and 4 genes.
The model assigns no subsystems; reactions are grouped by the KEGG pathway of their KEGG reaction, so a group may be only a fragment of its pathway. Arrows are two-way because the pipeline did not curate directions.

1. 3,4-Dihydroxy-L-phenylalanine carboxy-lyase, EC 4.1.1.25, 4.1.1.28
   H(+) + L-dopa zwitterion <=> CO(2) + dopamine  (intracellular)
   Genes: mfnA [Metfor_0587]

2. L-tyrosine carboxy-lyase (tyramine-forming), EC 4.1.1.25, 4.1.1.28
   H(+) + L-tyrosine zwitterion <=> CO(2) + tyramine  (intracellular)
   Genes: mfnA [Metfor_0587]

3. L-tyrosine:2-oxoglutarate aminotransferase, EC 2.6.1.1, 2.6.1.5, 2.6.1.57, 2.6.1.9
   2-oxoglutarate + L-tyrosine zwitterion <=> 3-(4-hydroxyphenyl)pyruvate + L-glutamate  (intracellular)
   Genes: METFOR_RS00565 [Metfor_0112] or METFOR_RS07140 [Metfor_1448] or hisC [Metfor_0704]

4. L-Tyrosine:oxygen oxidoreductase (deaminating), EC 1.4.3.2
   H(+) + H2O + dioxygen + L-tyrosine zwitterion <=> H(+) + NH4(+) + 3-(4-hydroxyphenyl)pyruvate + hydrogen peroxide  (intracellular)
   Genes: METFOR_RS00565 [Metfor_0112] or hisC [Metfor_0704] or METFOR_RS07140 [Metfor_1448]

Subsystem: Isoquinoline alkaloid biosynthesis